One subsystem of SRR9220240.asm1 (Gibbons-Lab/2021_microbiome_course_data), a genome-scale metabolic model of an organism or community that the file does not name: 8 reactions and 8 genes.
The model file names no subsystems; reactions are grouped by the subsystem or pathway that their identifiers have in BiGG, VMH, KEGG or MetaCyc, so a group may be only a fragment of its pathway.

- Chorismate + Ammonium => Anthranilate + H2O + H+ + Pyruvate in the cytosol. Anthranilate synthase 2 (EC 4.1.3.27), encoded by k141_345_99 or k141_929_173 or (k141_345_98 and k141_345_99) or (k141_345_99 and k141_929_173).
- L-Glutamate + H+ + Prephenate <=> L-Arogenate + 2-Oxoglutarate in the cytosol. Prephenate transaminase, encoded by k141_934_48.
- L-Arogenate => CO2 + H2O + L-Phenylalanine in the cytosol. L-Arogenate hydro-lyase (EC 4.2.1.51, 4.2.1.91), encoded by k141_1021_51.
- L-Phenylalanine <=> D-phenylalanine + 2 H+ in the cytosol. Phenylalanine racemase, no gene assigned.
- Pyrroloquinoline-quinone + Quinate <=> 3-Dehydroquinate + Reduced pyrroloquinoline-quinone in the cytosol. Quinate dehydrogenase  pyrroloquinoline quinone (EC 1.1.5.8, 1.1.99.25), encoded by k141_1278_147.
- NADP+ + Quinate <=> 3-Dehydroquinate + H+ + NADPH in the cytosol. Quinate dehydrogenase  NADP, encoded by k141_282_45.
- Pyrroloquinoline-quinone + Shikimate <=> 3-Dehydroshikimate + Reduced pyrroloquinoline-quinone in the cytosol. QSDH, encoded by k141_1278_147.
- 3-Dehydroshikimate + H+ + NADH => NAD+ + Shikimate in the cytosol. SKDH_1, encoded by k141_505_277.

Subsystem: Phenylalanine, tyrosine and tryptophan biosynthesis